One subsystem of MEintmetabat2538Balanced (celawson87/reverseEcology), a genome-scale metabolic model of an organism or community that the file does not name: 6 reactions and 1 gene.

- NADP + 2,3-Dihydroxy-3-methylvalerate <=> H+ + NADPH + (R)-3-Hydroxy-3-methyl-2-oxopentanoate in the cytoplasm. (R)-2,3-Dihydroxy-3-methylpentanoate:NADP+ oxidoreductase (EC 1.1.1.86), encoded by kb|g.236108.CDS.478.
- 2-Aceto-2-hydroxybutanoate <=> (R)-3-Hydroxy-3-methyl-2-oxopentanoate in the cytoplasm. (S)-2-Aceto-2-hydroxybutanoate:NADP+ oxidoreductase (isomerizing) (EC 1.1.1.86, 5.4.99.3), encoded by kb|g.236108.CDS.478.
- ALCTT <=> 2-Oxo-3-hydroxyisovalerate in the cytoplasm. 2-Acetolactate methylmutase (EC 5.4.99.3, 1.1.1.86), encoded by kb|g.236108.CDS.478.
- NADP + 2,3-Dihydroxy-isovalerate <=> H+ + NADPH + 2-Oxo-3-hydroxyisovalerate in the cytoplasm. (R)-2,3-Dihydroxy-3-methylbutanoate:NADP+ oxidoreductase (EC 1.1.1.86), encoded by kb|g.236108.CDS.478.
- H+ + NADPH + ALCTT <=> NADP + 2,3-Dihydroxy-isovalerate in the cytoplasm. 2,3-Dihydroxy-3-methylbutanoate:NADP+ oxidoreductase (isomerizing) (EC 1.1.1.86), encoded by kb|g.236108.CDS.478.
- NADP + Pantoate <=> H+ + NADPH + 2-Dehydropantoate in the cytoplasm. (R)-Pantoate:NADP+ 2-oxidoreductase (EC 1.1.1.169), encoded by kb|g.236108.CDS.478.

Subsystem: Coenzyme A Biosynthesis|Branched-Chain Amino Acid Biosynthesis